Organism: Saccharomyces cerevisiae S288C
Source: YMDB

## Proteins
Probable 1-acyl-sn-glycerol-3-phosphate acyltransferase (SLC1, YDL052C, P33333); Glycerol-3-phosphate O-acyltransferase 1 (GPT1, YBL011W, P32784); Glycerol-3-phosphate O-acyltransferase 2 (GPT2, YKR067W, P36148); Lysophospholipid acyltransferase (ALE1, YOR175C, Q08548); CDP-diacylglycerol--glycerol-3-phosphate 3-phosphatidyltransferase (PGS1, YCL004W, P25578); Phosphatidate cytidylyltransferase (CDS1, YBR029C, P38221); Cardiolipin synthase (CRD1, YDL142C, Q07560); Lipase 5 (TGL5, YOR081C, Q12043); Lipase 4 (TGL4, YKR089C, P36165); Phosphatidylglycerophosphatase GEP4, mitochondrial (GEP4, YHR100C, P38812); Taz1p (N1NWI7); Cld1p (N1P9W4); Mitochondrial distribution and morphology protein 35 (MDM35, YKL053C-A, O60200); Mitochondrial distribution and morphology protein 10 (MDM10, YAL010C, P18409); Maintenance of mitochondrial morphology protein 1 (MMM1, YLL006W, P41800); Mitochondrial distribution and morphology protein 34 (MDM34, YGL219C, P53083); Phosphatidate cytidylyltransferase, mitochondrial (TAM41, YGR046W, P53230); Protein UPS1, mitochondrial (UPS1, YLR193C, Q05776); Lysophosphatidic acid:oleoyl-CoA acyltransferase 1 (LOA1, YPR139C, Q06508); Mitochondrial distribution and morphology protein 12 (MDM12, YOL009C, Q92328)

## Metabolites
Coenzyme A; Glycerol 3-phosphate; Pyrophosphate; LPA(16:0/0:0); Cytidine triphosphate; Palmityl-CoA; Dihydroxyacetone phosphate; Cytidine monophosphate; NADPH; NADP; hexadec-2-enoyl-CoA; palmitoyl-CoA; hydron; water; phosphate; PA(16:0/16:1(9Z)); CL(10:0/15:1(9Z)/18:0/25:0); 1-MLCL(0:0/10:0/15:1(9Z)/18:0); 2-MLCL(10:0/15:1(9Z)/18:0/0:0); CDP-DG(10:0/15:1(9Z)); CDP-DG(18:0/25:0); PA(10:0/15:1(9Z)); PGP(16:0/16:0); PG(16:0/16:0); Glycerone phosphate

## Reactions of these enzymes among the pathway's metabolites
1. PA(10:0/15:1(9Z)) + Hydrogen Ion + Cytidine triphosphate => Pyrophosphate + CDP-DG(10:0/15:1(9Z)); enzyme: Phosphatidate cytidylyltransferase (CDS1), Phosphatidate cytidylyltransferase, mitochondrial (TAM41)
2. CDP-DG(10:0/15:1(9Z)) + Glycerol 3-phosphate => PGP(16:0/16:0) + Hydrogen Ion + Cytidine monophosphate; enzyme: CDP-diacylglycerol--glycerol-3-phosphate 3-phosphatidyltransferase (PGS1)
3. PGP(16:0/16:0) + water => phosphate + PG(16:0/16:0); enzyme: Phosphatidylglycerophosphatase GEP4, mitochondrial (GEP4)
4. PG(16:0/16:0) + CDP-DG(18:0/25:0) => Cytidine monophosphate + Hydrogen Ion + CL(10:0/15:1(9Z)/18:0/25:0); enzyme: Cardiolipin synthase (CRD1)
5. CL(10:0/15:1(9Z)/18:0/25:0) => 1-MLCL(0:0/10:0/15:1(9Z)/18:0); enzyme: Cld1p (N1P9W4)
6. 2-MLCL(10:0/15:1(9Z)/18:0/0:0) => CL(10:0/15:1(9Z)/18:0/25:0); enzyme: Taz1p (N1NWI7)

Pathway: Cardiolipin Biosynthesis CL(10:0/15:1(9Z)/18:0/25:0) (PW005093)